Armatimonadota (hariszaf/metabolic_toy_model): biotin biosynthesis I
Organism: an organism or community that the file does not name
7 reactions and 4 genes.
The model file names no subsystems; reactions are grouped by the subsystem or pathway that their identifiers have in BiGG, VMH, KEGG or MetaCyc, so a group may be only a fragment of its pathway.

reaction | equation | compartment | EC | gene rule | PMID
3-oxo-glutaryl-[acp] methyl ester synthase | Malonyl-acyl-carrierprotein- + Malonyl-acp-methyl-ester <-> CO2 + ACP + 3-Ketoglutaryl-ACP-methyl-ester | cytosol | - | ENSB:3nZJeI4XFijque7 | -
3-oxo-glutaryl-[acp] methyl ester reductase | NADPH + H+ + 3-Ketoglutaryl-ACP-methyl-ester <-> NADP + 3-Hydroxyglutaryl-ACP-methyl-ester | cytosol | 1.1.1.100 | ENSB:BfhcfZKn_TRinA6 | -
RXN-11477 | 3-Hydroxyglutaryl-ACP-methyl-ester -> H2O + Enoylglutaryl-ACP-methyl-esters | cytosol | 4.2.1.59 | ENSB:c_w5Ff_owOHMIhu | -
RXN-11478 | NADPH + H+ + Enoylglutaryl-ACP-methyl-esters <-> NADP + Glutaryl-ACP-methyl-esters | cytosol | 1.3.1.10 | ENSB:Vua6yb5kK36DBoB | -
3-oxo-pimeloyl-[acp] methyl ester reductase | NADPH + H+ + 3-Ketopimeloyl-ACP-methyl-esters <-> NADP + 3-hydroxypimeloyl-ACP-methyl-esters | cytosol | 1.1.1.100 | ENSB:BfhcfZKn_TRinA6 | -
RXN-11481 | 3-hydroxypimeloyl-ACP-methyl-esters -> H2O + Enoylpimeloyl-ACP-methyl-esters | cytosol | 4.2.1.59 | ENSB:c_w5Ff_owOHMIhu | -
RXN-11482 | NADPH + H+ + Enoylpimeloyl-ACP-methyl-esters <-> NADP + O-[S-(6-methoxycarbonylhexanoyl)pantetheine-4'-phosphoryl]-L-serine(1-) residue | cytosol | 1.3.1.10 | ENSB:Vua6yb5kK36DBoB | -

Genes: ENSB:BfhcfZKn_TRinA6, ENSB:Vua6yb5kK36DBoB, ENSB:c_w5Ff_owOHMIhu, ENSB:3nZJeI4XFijque7